Pentose phosphate pathway in an organism or community that the file does not name
Subsystem of SRR9219863.asm1 (Gibbons-Lab/2021_microbiome_course_data), a genome-scale metabolic model of an organism or community that the file does not name. It holds 15 reactions and 29 genes.
The model file names no subsystems; reactions are grouped by the subsystem or pathway that their identifiers have in BiGG, VMH, KEGG or MetaCyc, so a group may be only a fragment of its pathway.

reaction | equation | compartment | EC | gene rule | PMID
G6PDH2r: Glucose 6-phosphate dehydrogenase | D-Glucose 6-phosphate + NADP+ <-> 6-phospho-D-glucono-1,5-lactone + H+ + NADPH | cytosol | 1.1.1.363, 1.1.1.49 | k141_1227_46 | -
PGL: 6-phosphogluconolactonase | 6-phospho-D-glucono-1,5-lactone + H2O -> 6-Phospho-D-gluconate + H+ | cytosol | 3.1.1.31 | k141_1155_103 or k141_1227_46 or k141_545_215 | -
EDD: 6-phosphogluconate dehydratase | 6-Phospho-D-gluconate -> 2-Dehydro-3-deoxy-D-gluconate 6-phosphate + H2O | cytosol | 4.2.1.12 | k141_1227_47 or k141_677_65 or k141_716_7 | -
EDA: 2-dehydro-3-deoxy-phosphogluconate aldolase | 2-Dehydro-3-deoxy-D-gluconate 6-phosphate -> Glyceraldehyde 3-phosphate + Pyruvate | cytosol | 4.1.2.14, 4.1.2.55 | k141_1227_48 or k141_684_36 | -
TALA: Transaldolase | Glyceraldehyde 3-phosphate + Sedoheptulose 7-phosphate <-> D-Erythrose 4-phosphate + D-Fructose 6-phosphate | cytosol | 2.2.1.2 | k141_103_16 or k141_1053_2 or k141_204_128 or k141_745_180 | -
FBA3: Sedoheptulose 1,7-bisphosphate D-glyceraldehyde-3-phosphate-lyase | Sedoheptulose 1,7-bisphosphate <-> Dihydroxyacetone phosphate + D-Erythrose 4-phosphate | cytosol | 4.1.2.13 | k141_1079_170 or k141_1227_126 or k141_65_4 or k141_949_86 | -
TKT2: Transketolase | D-Erythrose 4-phosphate + D-Xylulose 5-phosphate <-> D-Fructose 6-phosphate + Glyceraldehyde 3-phosphate | cytosol | 2.2.1.1 | k141_1180_3 or k141_745_181 or k141_949_96 | -
TKT1: Transketolase | Alpha-D-Ribose 5-phosphate + D-Xylulose 5-phosphate <-> Glyceraldehyde 3-phosphate + Sedoheptulose 7-phosphate | cytosol | 2.2.1.1 | k141_1180_3 or k141_745_181 or k141_949_96 | -
PFK_3: Phosphofructokinase (s7p) | ATP + Sedoheptulose 7-phosphate -> ADP + H+ + Sedoheptulose 1,7-bisphosphate | cytosol | 2.7.1.11 | k141_1259_3 or k141_908_68 | -
SBP: Sedoheptulose-bisphosphatase | H2O + Sedoheptulose 1,7-bisphosphate -> Phosphate + Sedoheptulose 7-phosphate | cytosol | 3.1.3.11, 3.1.3.37 | k141_908_77 | -
GND: Phosphogluconate dehydrogenase | 6-Phospho-D-gluconate + NADP+ -> CO2 + NADPH + D-Ribulose 5-phosphate | cytosol | 1.1.1.351, 1.1.1.44 | k141_1079_156 or k141_127_54 or k141_1280_36 | -
RPE: Ribulose 5-phosphate 3-epimerase | D-Ribulose 5-phosphate <-> D-Xylulose 5-phosphate | cytosol | 5.1.3.1 | k141_434_43 | -
RPI: Ribose-5-phosphate isomerase | Alpha-D-Ribose 5-phosphate <-> D-Ribulose 5-phosphate | cytosol | 5.3.1.6 | k141_464_4 or k141_949_76 | -
G6PI: Glucose 6 phosphate isomerase | D-Glucose 6-phosphate <-> Beta D glucose 6 phosphate | cytosol | 5.1.3.15, 5.3.1.9 | k141_887_112 | -
G6PBDH: Beta-D-Glucose-6-phosphate NADP+ 1-oxoreductase | Beta D glucose 6 phosphate + NADP+ -> 6-phospho-D-glucono-1,5-lactone + H+ + NADPH | cytosol | 1.1.1.363, 1.1.1.49 | k141_1227_46 | -